# Tyrosine metabolism - Cellulomonas sp. ATA003
KEGG pathway cela00350
Organism: Cellulomonas sp. ATA003 (Prokaryotes > Bacteria > Actinomycetota > Cellulomonas)
Derived from the reference map by orthology, which does not show that the pathway is active here.
Only part of this genome's gene assignments is listed here.
Class: Metabolism > Amino acid metabolism

Reactions
  L-Tyrosine <=> 3-(4-Hydroxyphenyl)pyruvate. L-Tyrosine + 2-Oxoglutarate <=> 3-(4-Hydroxyphenyl)pyruvate + L-Glutamate (R00734, EC 2.6.1.9). Catalysed by histidinol-phosphate aminotransferase: hisC (REH70_19655).
  3,4-Dihydroxyphenylethyleneglycol <=> 3,4-Dihydroxymandelaldehyde. 3,4-Dihydroxyphenylethyleneglycol + NAD+ <=> 3,4-Dihydroxymandelaldehyde + NADH + H+ (R04880, EC 1.1.1.1). Catalysed by acetaldehyde dehydrogenase / alcohol dehydrogenase: adhE (REH70_08295).
